Biosynthesis of various plant secondary metabolites - Acinetobacter sp. A1-4-2
KEGG pathway acaz00999
Organism: Acinetobacter sp. A1-4-2 (Prokaryotes > Bacteria > other Gammaproteobacteria > Acinetobacter)
Genes are placed on KEGG's reference pathway by orthology. The organism may not use every step.
Only part of this genome's gene assignments is listed here.
Class: Metabolism > Biosynthesis of other secondary metabolites

Reactions:
- L-Methionine => S-Adenosyl-L-methionine. Orthophosphate + Diphosphate + S-Adenosyl-L-methionine <=> ATP + L-Methionine + H2O (R00177, EC 2.5.1.6). Catalysed by S-adenosylmethionine synthetase: metK (ABJ384_06045).
